Cardiolipin Biosynthesis CL(i-13:0/i-13:0/i-21:0/a-21:0) (SMP0057480, PW058401)

Organism: Homo sapiens
Category: Disease

Description:
Cardiolipin (CL) is an important component of the inner mitochondrial membrane where it constitutes about 20% of the total lipid composition. It is essential for the optimal function of numerous enzymes that are involved in mitochondrial energy metabolism. (Wikipedia) Cardiolipin biosynthesis occurs mainly in the mitochondria, but there also exists an alternative synthesis route for CDP-diacylglycerol that takes place in the endoplasmic reticulum. This second route may supplement this pathway. All membrane-localized enzymes are coloured dark green in the image. First, dihydroxyacetone phosphate (or glycerone phosphate) from glycolysis is used by the cytosolic enzyme glycerol-3-phosphate dehydrogenase [NAD(+)] to synthesize sn-glycerol 3-phosphate. Second, the mitochondrial outer membrane enzyme glycerol-3-phosphate acyltransferase esterifies an acyl-group to the sn-1 position of sn-glycerol 3-phosphate to form 1-acyl-sn-glycerol 3-phosphate (lysophosphatidic acid or LPA). Third, the enzyme 1-acyl-sn-glycerol-3-phosphate acyltransferase converts LPA into phosphatidic acid (PA or 1,2-diacyl-sn-glycerol 3-phosphate) by esterifying an acyl-group to the sn-2 position of the glycerol backbone. PA is then transferred to the inner mitochondrial membrane to continue cardiolipin synthesis. Fourth, magnesium-dependent phosphatidate cytidylyltransferase catalyzes the conversion of PA into CDP-diacylglycerol. Fifth, CDP-diacylglycerol--glycerol-3-phosphate 3-phosphatidyltransferase synthesizes phosphatidylglycerophosphate (PGP). Sixth, phosphatidylglycerophosphatase and protein-tyrosine phosphatase dephosphorylates PGP to form phosphatidylglycerol (PG). Last, cardiolipin synthase catalyzes the synthesis of cardiolipin by transferring a phosphatidyl group from a second CDP-diacylglycerol to PG. It requires a divalent metal cation cofactor. Newly synthesized cardiolipins undergo remodeling, a process carried out by the enzyme tafazzin. A mutated tafazzin gene disrupts this post-synthetic remodeling and causes Barth syndrome (BTHS), an X-linked human disease (PMID: 16973164). BTHS patients seem to lack acyl specificity and consequently, many potential cardiolipin species can exist (PMID: 16226238).

Reactions:
1. NADH + Dihydroxyacetone phosphate + Hydrogen Ion => NAD + Glycerol 3-phosphate; catalysed by Glycerol-3-phosphate dehydrogenase [NAD(+)], cytoplasmic (GPD1)
2. Isotridecanoyl-CoA + Glycerol 3-phosphate => Coenzyme A + LPA(i-13:0/0:0); catalysed by Glycerol-3-phosphate acyltransferase 1, mitochondrial (GPAM)
3. LPA(i-13:0/0:0) + Isotridecanoyl-CoA => Coenzyme A + PA(i-13:0/i-13:0); catalysed by 1-acyl-sn-glycerol-3-phosphate acyltransferase epsilon (AGPAT5)
4. Cytidine triphosphate + PA(i-13:0/i-13:0) => CDP-DG(i-13:0/i-13:0) + Pyrophosphate; catalysed by Phosphatidate cytidylyltransferase 2 (CDS2); EC 2.7.7.41
5. CDP-DG(i-13:0/i-13:0) + Glycerol 3-phosphate => Cytidine monophosphate + PGP(i-13:0/i-13:0); catalysed by CDP-diacylglycerol--glycerol-3-phosphate 3-phosphatidyltransferase, mitochondrial (PGS1); EC 2.7.8.5
6. Water + PGP(i-13:0/i-13:0) => Phosphate + PG(i-13:0/i-13:0); catalysed by Phosphatidylglycerophosphatase and protein-tyrosine phosphatase 1 (PTPMT1)
7. CDP-DG(i-21:0/a-21:0) + PG(i-13:0/i-13:0) => Cytidine monophosphate + CL(i-13:0/i-13:0/i-21:0/a-21:0); catalysed by Cardiolipin synthase (CRLS1)

Linked pathways:
Glycolysis via Dihydroxyacetone phosphate

Proteins:
Phosphatidate cytidylyltransferase 2 (CDS2, O95674); Cardiolipin synthase (CRLS1, Q9UJA2); CDP-diacylglycerol--glycerol-3-phosphate 3-phosphatidyltransferase, mitochondrial (PGS1, Q32NB8); Glycerol-3-phosphate acyltransferase 1, mitochondrial (GPAM, Q9HCL2); Glycerol-3-phosphate dehydrogenase [NAD(+)], cytoplasmic (GPD1, P21695); Phosphatidylglycerophosphatase and protein-tyrosine phosphatase 1 (PTPMT1, Q8WUK0); 1-acyl-sn-glycerol-3-phosphate acyltransferase epsilon (AGPAT5, Q9NUQ2)

Metabolites:
CDP-DG(i-13:0/i-13:0); CDP-DG(i-21:0/a-21:0); CL(i-13:0/i-13:0/i-21:0/a-21:0); Coenzyme A; Cytidine monophosphate; Cytidine triphosphate; Dihydroxyacetone phosphate; Glycerol 3-phosphate; Hydrogen Ion; Isotridecanoyl-CoA; LPA(i-13:0/0:0); NAD; NADH; PA(i-13:0/i-13:0); PG(i-13:0/i-13:0); PGP(i-13:0/i-13:0); Phosphate; Pyrophosphate; Water

References:
PMID 16678169, PMID 21173190, PMID 22409430, PMID 18238778, PMID 16460752, PMID 24549054, PMID 7772607, PMID 14702039, PMID 17974005